655813.19 (emmamglass/ProbioticsAndWomensHealth): Glycerolipid metabolism
Organism: Streptococcus oralis ATCC 35037
6 reactions and 7 genes.
The model file names no subsystems; reactions are grouped by the subsystem or pathway that their identifiers have in BiGG, VMH, KEGG or MetaCyc, so a group may be only a fragment of its pathway.
The model names genes by KEGG entries, such as rhb:NY08_4045. These are probably homologs, not this organism's own genes.

- Triglyceride + CoA <-> Acyl-CoA + 1,2-Diacyl-sn-glycerol in the cytosol. Acyl-Coa:1,2-Diacyl-Sn-Glycerol O-Acyltransferase (EC 2.3.1.20), encoded by rhb:NY08_4045.
- 1,2-Diacyl-sn-glycerol + UDP-glucose <-> Glcbeta1->3acyl2Gro + UDP in the cytosol. UDPglucose:1,2-diacylglycerol 3-D-glucosyltransferase (EC 2.4.1.157, 2.4.1.336), encoded by stri:C7M71_001420.
- ATP + 1,2-Diacyl-sn-glycerol <-> 1,2-diacyl-sn-glycerol 3-phosphate + ADP + H+ in the cytosol. ATP:1,2-diacylglycerol 3-phosphotransferase (EC 2.7.1.107), encoded by jeo:JMA_07860 or apr:Apre_0330.
- Diglucosyl-diacylglycerol + Phosphatidylglycerol <-> Glycerophosphoglycoglycerolipid + 1,2-Diacyl-sn-glycerol in the cytosol. Phosphatidylglycerol:Membrane-Derived-Oligosaccharide-D-Glucose Glycerophosphotransferase (EC 2.7.8.20), encoded by orn:DV701_17895.
- Glycerol-3-phosphate + H2O -> Glycerol + Phosphate in the cytosol. Sn-Glycerol-3-Phosphate Phosphohydrolase (EC 3.1.3.21), encoded by vig:BKP57_15180.
- ATP + Glycerol <-> ADP + H+ + Glycerol-3-phosphate in the cytosol. ATP:glycerol 3-phosphotransferase (EC 2.7.1.30), encoded by stv:V470_09535.